Heme synthesis in Escherichia coli EC4402
Subsystem of AGORA2 Escherichia coli EC4402, a genome-scale metabolic model of Escherichia coli EC4402, version 2.01. It holds 9 reactions and 11 genes.

reaction | equation | compartment | EC | gene rule | PMID
Ferrochelatase, Cytosol | Fe2+ + Protoporphyrin → 2 H+ + Protoheme | cytosol | - | ECEC4402_RS03440 | -
Heme O synthase | Farnesyl diphosphate + H2O + Protoheme → Heme O + Diphosphate | cytosol | 2.5.1.- | ECEC4402_RS03205 | -
glutamate-1-semialdehyde aminotransferase | L-Glutamate 1-semialdehyde ⇌ 5-Amino-4-oxopentanoate | cytosol | 5.4.3.8 | ECEC4402_RS01420 | -
Porphobilinogen Synthase | 2 5-Amino-4-oxopentanoate → 2 H2O + H+ + Porphobilinogen | cytosol | 4.2.1.24 | ECEC4402_RS02885 | -
Hydroxymethylbilane Synthase | H2O + 4 Porphobilinogen → Hydroxymethylbilane + 4 Ammonium | cytosol | 2.5.1.61, 4.3.1.8 | ECEC4402_RS25625 | -
Uroporphyrinogen-Iii Synthase | Hydroxymethylbilane → H2O + Uroporphyrinogen III | cytosol | 4.2.1.75 | (ECEC4402_RS25620 or WP_000026069.1) or (WP_001275870.1 or ECEC4402_RS02705) | -
Uroporphyrinogen Decarboxylase (Uroporphyrinogen Iii) | 4 H+ + Uroporphyrinogen III → 4 CO2 + Coproporphyrinogen III | cytosol | 4.1.1.37 | ECEC4402_RS26660 | -
Coproporphyrinogen Oxidase (O2 Required) | Coproporphyrinogen III + 2 H+ + O2 → 2 CO2 + 2 H2O + Protoporphyrinogen IX | cytosol | 1.3.3.3 | ECEC4402_RS18035 | -
uroporphyrinogen decarboxylase (uroporphyrinogen I) | UroporphyrinogenI + 4 H+ → 4 CO2 + Coproporphyrinogen I | cytosol | 4.1.1.37 | ECEC4402_RS26660 | -